One subsystem of KBase model GCF_000023145.1, a genome-scale metabolic model of Corynebacterium kroppenstedtii DSM 44385: 4 reactions and 5 genes.
The model file names no subsystems; reactions are grouped by the subsystem or pathway that their identifiers have in BiGG, VMH, KEGG or MetaCyc, so a group may be only a fragment of its pathway.

1. D-erythrose 4-phosphate:NAD+ oxidoreductase, EC 1.2.1.72
   H2O + NAD + D-Erythrose4-phosphate => NADH + 2 H+ + 4-Phosphoerythronate  (cytosol)
   Genes: gap

2. O-Phospho-4-hydroxy-L-threonine phospho-lyase (adding water), EC 4.2.3.1
   H2O + 4-(Phosphonooxy)-threonine => Phosphate + 4-Hydroxy-L-threonine  (cytosol)
   Genes: thrC

3. Pyridoxal 5-phosphate synthase
   L-Glutamine + Glyceraldehyde3-phosphate + D-Ribulose5-phosphate => 3 H2O + Phosphate + Pyridoxal phosphate + L-Glutamate + H+  (cytosol)
   Genes: pdxT or pdxS

4. O-Phospho-4-hydroxy-L-threonine:2-oxoglutarate aminotransferase, EC 2.6.1.52
   2-Oxoglutarate + 4-(Phosphonooxy)-threonine <=> L-Glutamate + 2-Oxo-3-hydroxy-4-phosphobutanoate  (cytosol)
   Genes: serC

Genes: gap, thrC, pdxT, pdxS, serC

Subsystem: Vitamin B6 metabolism